Vitamin B12 metabolism in Staphylococcus aureus subsp aureus 21318
Subsystem of AGORA2 Staphylococcus aureus subsp aureus 21318, a genome-scale metabolic model of Staphylococcus aureus subsp aureus 21318, version 2.01. It holds 11 reactions and 3 genes.

- ATP + Cobinamide + H+ <=> Adenosyl cobinamide + triphosphate(5-) in the cytosol. Cobinamide adenyltransferase (EC 2.5.1.17), no gene assigned.
- Adenosyl cobinamide + ATP => Adenosyl cobinamide phosphate + ADP + H+ in the cytosol. Adenosyl cobinamide kinase (EC 2.7.1.156), no gene assigned.
- Adenosyl cobinamide phosphate + GTP + H+ => Adenosine-GDP-cobinamide + Diphosphate in the cytosol. Adenosyl cobinamide phosphate guanyltransferase (EC 2.7.1.156), no gene assigned.
- Adenosine-GDP-cobinamide + N1-(alpha-D-ribosyl)-5,6-dimethylbenzimidazole => Adenosylcobalamin + GMP + H+ in the cytosol. Adenosylcobalamin 5-phosphate synthase (EC 3.1.3.73), no gene assigned.
- ATP + Cob(I)alamin + H+ <=> Adenosylcobalamin + triphosphate(5-) in the cytosol. cob(I)alamin adenosyltransferase (EC 2.5.1.17), no gene assigned.
- 2 S-Adenosyl-L-methionine + Coproporphyrinogen III => 2 CO2 + 2 5-Deoxyadenosine + 2 L-methionine + Protoporphyrinogen IX in the cytosol. Oxygen Independent coproporphyrinogen-III oxidase (EC 1.3.99.22), no gene assigned.
- N1-(5-Phospho-alpha-D-ribosyl)-5,6-dimethylbenzimidazole + H2O => phosphate + N1-(alpha-D-ribosyl)-5,6-dimethylbenzimidazole in the cytosol. alpha-ribazole 5-phosphate phosphatase (EC 3.1.3.-), no gene assigned.
- S-Adenosyl-L-methionine + Uroporphyrinogen III <=> S-Adenosyl-L-homocysteine + H+ + Precorrin 1 in the cytosol. S adenosyl L methionine uroporphyrinogen III C methyltransferase, encoded by SA21318_1390.
- S-Adenosyl-L-methionine + Precorrin 1 <=> S-Adenosyl-L-homocysteine + dihydrosirohydrochlorin in the cytosol. S adenosyl L methionine precorrin 1 C methyltransferase, encoded by SA21318_1390.
- dihydrosirohydrochlorin + NAD+ => H+ + NADH + sirohydrochlorin in the cytosol. sirohydrochlorin dehydrogenase (NAD) (EC 1.3.1.76, 2.1.1.107), encoded by 904763.3.2239_2.peg or 904763.3.708_1.peg.
- Fe2+ + sirohydrochlorin => 3 H+ + Siroheme in the cytosol. sirohydrochlorin ferrochelatase (EC 2.1.1.107, 1.3.1.76, 4.99.1.4), no gene assigned.